One subsystem of Geobacter metallireducens GS-15 (matthiaskoenig/cy3sbml), a genome-scale metabolic model of Geobacter metallireducens GS-15: 2 reactions.
The model file names no subsystems; reactions are grouped by the subsystem or pathway that their identifiers have in BiGG, VMH, KEGG or MetaCyc, so a group may be only a fragment of its pathway.

Boundary reactions, cytosol, leaves the system: 5'-deoxyribose; S-Adenosyl-4-methylthio-2-oxobutanoate.

Subsystem: Exchange/demand reaction